Cardiolipin Biosynthesis CL(16:1(9Z)/20:2(11Z,14Z)/18:4(6Z,9Z,12Z,15Z)/22:5(7Z,10Z,13Z,16Z,19Z)) (SMP0210676)

Organism: Homo sapiens
Category: Metabolic

Description
Cardiolipin (CL) is an important component of the inner mitochondrial membrane where it constitutes about 20% of the total lipid composition. It is essential for the optimal function of numerous enzymes that are involved in mitochondrial energy metabolism (Wikipedia). Cardiolipin biosynthesis occurs mainly in the mitochondria, but there also exists an alternative synthesis route for CDP-diacylglycerol that takes place in the endoplasmic reticulum. This second route may supplement this pathway. All membrane-localized enzymes are coloured dark green in the image. First, dihydroxyacetone phosphate (or glycerone phosphate) from glycolysis is used by the cytosolic enzyme glycerol-3-phosphate dehydrogenase [NAD(+)] to synthesize sn-glycerol 3-phosphate. Second, the mitochondrial outer membrane enzyme glycerol-3-phosphate acyltransferase esterifies an acyl-group to the sn-1 position of sn-glycerol 3-phosphate to form 1-acyl-sn-glycerol 3-phosphate (lysophosphatidic acid or LPA). Third, the enzyme 1-acyl-sn-glycerol-3-phosphate acyltransferase converts LPA into phosphatidic acid (PA or 1,2-diacyl-sn-glycerol 3-phosphate) by esterifying an acyl-group to the sn-2 position of the glycerol backbone. PA is then transferred to the inner mitochondrial membrane to continue cardiolipin synthesis. Fourth, magnesium-dependent phosphatidate cytidylyltransferase catalyzes the conversion of PA into CDP-diacylglycerol. Fifth, CDP-diacylglycerol--glycerol-3-phosphate 3-phosphatidyltransferase synthesizes phosphatidylglycerophosphate (PGP). Sixth, phosphatidylglycerophosphatase and protein-tyrosine phosphatase dephosphorylates PGP to form phosphatidylglycerol (PG). Last, cardiolipin synthase catalyzes the synthesis of cardiolipin by transferring a phosphatidyl group from a second CDP-diacylglycerol to PG. It requires a divalent metal cation cofactor.

Reactions among these elements
1. Dihydroxyacetone phosphate + NADH => Glycerol 3-phosphate + NAD; enzyme: Glycerol-3-phosphate dehydrogenase [NAD(+)], cytoplasmic (GPD1)
2. LysoPA(16:1(9Z)/0:0) + Eicosadienoyl-CoA => Coenzyme A + PA(16:1(9Z)/20:2(11Z,14Z)); enzyme: 1-Acyl-sn-glycerol-3-phosphate acyltransferase epsilon

Proteins
Glycerol-3-phosphate dehydrogenase [NAD(+)], cytoplasmic (GPD1, P21695); 1-Acyl-sn-glycerol-3-phosphate acyltransferase epsilon (AGPAT5, Q9NUQ2); Phosphatidate cytidylyltransferase 2 (CDS2, O95674); CDP-diacylglycerol--glycerol-3-phosphate 3-phosphatidyltransferase, mitochondrial (PGS1, Q32NB8); Phosphatidylglycerophosphatase and protein-tyrosine phosphatase 1 (PTPMT1, Q8WUK0); Glycerol-3-phosphate acyltransferase

Genes in the diagram
GPAM

Metabolites
Coenzyme A; Cytidine monophosphate; Cytidine triphosphate; Dihydroxyacetone phosphate; Eicosadienoyl-CoA; Glycerol 3-phosphate; Hydrogen Ion; LysoPA(16:1(9Z)/0:0); NAD; NADH; PA(16:1(9Z)/20:2(11Z,14Z)); PG(16:0/16:0); Phosphate; Pyrophosphate; Water

References
PMID 16678169, PMID 21173190, PMID 22409430, PMID 18238778, PMID 16460752, PMID 24549054, PMID 7772607, PMID 14702039, PMID 17974005